HOT1A3_annotate_genome_gapfill_model_SEED_model (wosnat/HOT1A3-model): Ubiquinone and other terpenoid-quinone biosynthesis
Organism: an organism or community that the file does not name
15 reactions and 19 genes.
The model file names no subsystems; reactions are grouped by the subsystem or pathway that their identifiers have in BiGG, VMH, KEGG or MetaCyc, so a group may be only a fragment of its pathway.

- 2-Oxoglutarate + L-Tyrosine <-> L-Glutamate + p-hydroxyphenylpyruvate in the cytosol_0. L-Tyrosine:2-oxoglutarate aminotransferase (EC 2.6.1.1, 2.6.1.5, 2.6.1.57), encoded by ACZ81_RS12715 or ACZ81_RS11065 or ACZ81_RS11380 or ACZ81_RS10510.
- O2 + p-hydroxyphenylpyruvate -> CO2 + Homogentisate in the cytosol_0. 4 Hydroxyphenylpyruvate oxygen oxidoreductase hydroxylating decarboxylating (EC 1.13.11.27), encoded by ACZ81_RS07490.
- Chorismate -> Pyruvate + 4-Hydroxybenzoate in the cytosol_0. chorismate pyruvate-lyase (4-hydroxybenzoate-forming) (EC 4.1.3.40), encoded by ACZ81_RS00335.
- 4-Hydroxybenzoate + Solanesyl diphosphate -> PPi + H+ + Nonaprenyl-4-hydroxybenzoate in the cytosol_0. solanesyl-diphosphate:4-hydroxybenzoate nonaprenyltransferase (EC 2.5.1.39), encoded by ACZ81_RS00340.
- 4-Hydroxybenzoate + Farnesylfarnesylgeraniol -> PPi + H+ + 3-Octaprenyl-4-hydroxybenzoate in the cytosol_0. all trans octaprenyl diphosphate 4 hydroxybenzoate 3 octaprenyltransferase (EC 2.5.1.-, 2.5.1.39), encoded by ACZ81_RS00340.
- H+ + 3-Octaprenyl-4-hydroxybenzoate -> CO2 + 2-Octaprenylphenol in the cytosol_0. 3 octaprenyl 4 hydroxybenzoate carboxy lyase (EC 4.1.1.-), encoded by ACZ81_RS17430.
- SHCHC -> H2O + Succinylbenzoate in the cytosol_0. 1R 6R 6 hydroxy 2 succinylcyclohexa 2 4 diene 1 carboxylate hydrolyase 2 succinylbenzoate forming (EC 4.2.1.113), encoded by ACZ81_RS15300.
- ATP + CoA + Succinylbenzoate -> PPi + AMP + H+ + Succinylbenzoyl-CoA in the cytosol_0. O-Succinylbenzoate:CoA ligase (AMP-forming) (EC 6.2.1.26), encoded by ACZ81_RS16200 or ACZ81_RS12340 or ACZ81_RS11530 or ACZ81_RS03600 or ACZ81_RS03410 or ACZ81_RS12595.
- H+ + Succinylbenzoyl-CoA -> H2O + 1,4-Dihydroxy-2-naphthoyl-CoA in the cytosol_0. 4 2 carboxyphenyl 4 oxobutanoyl CoA dehydratase cyclizing (EC 4.1.3.36), encoded by ACZ81_RS08250.
- S-Adenosyl-L-methionine + 2-Octaprenyl-6-hydroxyphenol <-> S-Adenosyl-homocysteine + H+ + 2-Octaprenyl-6-methoxyphenol in the cytosol_0. S adenosyl L methionine 3 all trans octaprenylbenzene 1 2 diol 2 O methyltransferase (EC 2.1.1.222), encoded by ACZ81_RS18250 or ACZ81_RS10695.
- S-Adenosyl-L-methionine + 2-Octaprenyl-3-methyl-5-hydroxy-6-methoxy-1,4-benzoquinone <-> S-Adenosyl-homocysteine + H+ + Ubiquinone-8 in the cytosol_0. 3-demethylubiquinone-9 3-o-methyltransferase (EC 2.1.1.64), encoded by ACZ81_RS18250 or ACZ81_RS10695.
- NADPH + 2-Octaprenyl-6-methoxyphenol + O2 -> 2-Octaprenyl-6-methoxy-1,4-benzoquinone + H2O + H+ + NADP in the cytosol_0. rxn03396 (EC 1.14.13.-), encoded by unknown gene.
- S-Adenosyl-L-methionine + 2-Octaprenyl-6-methoxy-1,4-benzoquinone -> S-Adenosyl-homocysteine + H+ + 2-Octaprenyl-3-methyl-6-methoxy-1,4-benzoquinone in the cytosol_0. rxn03397_c0 (EC 2.1.1.201), encoded by ACZ81_RS17515.
- O2 + H+ + 2-Octaprenyl-3-methyl-6-methoxy-1,4-benzoquinone + NADPH -> 2-Octaprenyl-3-methyl-5-hydroxy-6-methoxy-1,4-benzoquinone + NADP + H2O in the cytosol_0. 2 Octaprenyl 3 methyl 6 methoxy 1 4 benzoquinone NADPH2 oxygen oxidoreductase (EC 1.14.13.-), encoded by unknown gene.
- Chorismate -> Isochorismate in the cytosol_0. Chorismate hydroxymutase (EC 5.4.4.2, 5.4.99.6), encoded by unknown gene.